KBase model GCF_000015045.1: Reactions with no subsystem (part 1 of 2)
Organism: Pelobacter propionicus DSM 2379
200 reactions and 178 genes.

reaction | equation | compartment | EC | gene rule | PMID
rxn05250_c0: FACOAL160(ISO) | ATP + CoA + fa6 → PPi + AMP + fa6coa | cytosol | 6.2.1.3 | PPRO_RS14230 and PPRO_RS02310 and PPRO_RS17335 | -
rxn10219_c0: isohexadecanoyl-1-acylglycerol-3-phosphate O-acyltransferase | fa6coa + 1-isohexadecanoyl-sn-glycerol 3-phosphate → CoA + H+ + 1,2-diisohexadecanoyl-sn-glycerol 3-phosphate | cytosol | 2.3.1.51 | PPRO_RS01855 and PPRO_RS19315 | -
rxn10225_c0: isohexadecanoyl-phosphatidate cytidylyltransferase | CTP + 1,2-diisohexadecanoyl-sn-glycerol 3-phosphate ⇌ PPi + H+ + CDP-1,2-diisohexadecanoylglycerol | cytosol | 2.7.7.41 | PPRO_RS10165 | -
rxn10231_c0: isohexadecanoyl-CDPdiacylglycerol-serine O-phosphatidyltransferase | L-Serine + CDP-1,2-diisohexadecanoylglycerol → CMP + 2 H+ + Diisohexadecanoylphosphatidylserine | cytosol | 2.7.8.8 | PPRO_RS12610 | -
rxn10237_c0: isohexadecanoyl-phosphatidylserine decarboxylase | 2 H+ + Diisohexadecanoylphosphatidylserine ⇌ CO2 + Diisohexadecanoylphosphatidylethanolamine | cytosol | 4.1.1.65 | PPRO_RS12615 | -
rxn10264_c0: isohexadecanoyl-CDPdiacylglycerol:sn-glycerol-3-phosphate 3-phosphatidyltransferase | Glycerol-3-phosphate + CDP-1,2-diisohexadecanoylglycerol ⇌ CMP + Diisohexadecanoylphosphatidylglycerophosphate | cytosol | 2.7.8.5 | PPRO_RS08805 | -
rxn10258_c0: isohexadecanoyl-Diacylglycerol kinase | ATP + 1,2-Diisohexadecanoyl-sn-glycerol ⇌ ADP + 1,2-diisohexadecanoyl-sn-glycerol 3-phosphate | cytosol | 2.7.1.107 | PPRO_RS10100 | -
rxn10210_c0: isohexadecanoyl-glycerol-3-phosphate O-acyltransferase | Glycerol-3-phosphate + fa6coa → CoA + 1-isohexadecanoyl-sn-glycerol 3-phosphate | cytosol | 2.3.1.15 | PPRO_RS13025 and PPRO_RS08680 | -
rxn05456_c0: 14-methyl-pentadecanoyl-ACP:[acyl-carrier-protein] transferase | CoA + 2 H+ + 14-methyl-pentadecanoyl-ACP ⇌ fa6coa + ACP | cytosol | 2.3.1.0 | PPRO_RS08685 | -
rxn05457_c0: [Acyl-carrier-protein] acetyltransferase | CoA + Myristoyl-ACP ⇌ Myristoyl-CoA + ACP | cytosol | - | PPRO_RS08685 | -
rxn10203_c0: myristoyl-glycerol-3-phosphate O-acyltransferase | Glycerol-3-phosphate + Myristoyl-CoA → CoA + 1-tetradecanoyl-sn-glycerol 3-phosphate | cytosol | 2.3.1.15 | PPRO_RS13025 and PPRO_RS08680 | -
rxn10212_c0: myristoyl-1-acylglycerol-3-phosphate O-acyltransferase | H+ + Myristoyl-CoA + 1-tetradecanoyl-sn-glycerol 3-phosphate → CoA + 1,2-ditetradecanoyl-sn-glycerol 3-phosphate | cytosol | 2.3.1.51 | PPRO_RS01855 and PPRO_RS19315 | -
rxn05459_c0: stearyl-ACP:[acyl-carrier-protein] transferase | CoA + H+ + Octodecanoyl-ACP ⇌ strcoa + ACP | cytosol | 2.3.1.3 | PPRO_RS08685 | -
rxn10213_c0: stearoyl-1-acylglycerol-3-phosphate O-acyltransferase | H+ + strcoa + 1-octadecanoyl-sn-glycerol 3-phosphate → CoA + 1,2-dioctadecanoyl-sn-glycerol 3-phosphate | cytosol | 2.3.1.51 | PPRO_RS01855 and PPRO_RS19315 | -
rxn05453_c0: 13-methyl-tetra-decanoyl-ACP:[acyl-carrier-protein] transferase | CoA + 2 H+ + 13-methyl-tetra-decanoyl-ACP ⇌ fa3coa + ACP | cytosol | 2.3.1.0 | PPRO_RS08685 | -
rxn10208_c0: isopentadecanoyl-glycerol-3-phosphate O-acyltransferase | Glycerol-3-phosphate + fa3coa → CoA + 1-isopentadecanoyl-sn-glycerol 3-phosphate | cytosol | 2.3.1.15 | PPRO_RS13025 and PPRO_RS08680 | -
rxn10217_c0: isopentadecanoyl-1-acylglycerol-3-phosphate O-acyltransferase | fa3coa + 1-isopentadecanoyl-sn-glycerol 3-phosphate → CoA + H+ + 1,2-diisopentadecanoyl-sn-glycerol 3-phosphate | cytosol | 2.3.1.51 | PPRO_RS01855 and PPRO_RS19315 | -
rxn10256_c0: isopentadecanoyl-Diacylglycerol kinase | ATP + 1,2-Diisopentadecanoyl-sn-glycerol ⇌ ADP + 1,2-diisopentadecanoyl-sn-glycerol 3-phosphate | cytosol | 2.7.1.107 | PPRO_RS10100 | -
rxn10223_c0: isopentadecanoyl-phosphatidate cytidylyltransferase | CTP + 1,2-diisopentadecanoyl-sn-glycerol 3-phosphate ⇌ PPi + H+ + CDP-1,2-diisopentadecanoylglycerol | cytosol | 2.7.7.41 | PPRO_RS10165 | -
rxn10262_c0: isopentadecanoyl-CDPdiacylglycerol:sn-glycerol-3-phosphate 3-phosphatidyltransferase | Glycerol-3-phosphate + CDP-1,2-diisopentadecanoylglycerol ⇌ CMP + Diisopentadecanoylphosphatidylglycerophosphate | cytosol | 2.7.8.5 | PPRO_RS08805 | -
rxn10229_c0: isopentadecanoyl-CDPdiacylglycerol-serine O-phosphatidyltransferase | L-Serine + CDP-1,2-diisopentadecanoylglycerol → CMP + 2 H+ + Diisopentadecanoylphosphatidylserine | cytosol | 2.7.8.8 | PPRO_RS12610 | -
rxn10235_c0: isopentadecanoyl-phosphatidylserine decarboxylase | 2 H+ + Diisopentadecanoylphosphatidylserine ⇌ CO2 + Diisopentadecanoylphosphatidylethanolamine | cytosol | 4.1.1.65 | PPRO_RS12615 | -
rxn05358_c0: 2-methylbutanoyl-CoA:[acyl-carrier-protein] transferase | 2-Methylbutyryl-CoA + ACP ⇌ CoA + H+ + 2-methylbutyryl-ACP | cytosol | 2.3.1.0 | PPRO_RS08685 | -
rxn05359_c0: 4-methyl-3-oxo-hexanoyl-ACP:malonyl-[acyl-carrier-protein] C-acyltransferase (decarboxylating) | Malonyl-acyl-carrierprotein- + 2-methylbutyryl-ACP → CO2 + ACP + 4-methyl-3-oxo-hexanoyl-ACP | cytosol | 2.3.1.0 | PPRO_RS07540 and PPRO_RS04545 and PPRO_RS19325 and PPRO_RS08700 and PPRO_RS04450 and PPRO_RS04500 and PPRO_RS00075 | -
rxn05408_c0: 2-methylpropionyl-CoA:[acyl-carrier-protein] transferase | Isobutyryl-CoA + ACP ⇌ CoA + H+ + isobutyryl-ACP | cytosol | 2.3.1.0 | PPRO_RS08685 | -
rxn05409_c0: 2-methylpropionyl-ACP:malonyl-[acyl-carrier-protein] C-acyltransferase (decarboxylating) | Malonyl-acyl-carrierprotein- + isobutyryl-ACP → CO2 + ACP + 4-methyl-3-oxo-pentanoyl-ACP | cytosol | 2.3.1.0 | PPRO_RS07540 and PPRO_RS04545 and PPRO_RS19325 and PPRO_RS08700 and PPRO_RS04450 and PPRO_RS04500 and PPRO_RS00075 | -
rxn05452_c0: 14-methyl-hexa-decanoyl-ACP:[acyl-carrier-protein] transferase | CoA + 2 H+ + 14-methyl-hexa-decanoyl-ACP ⇌ fa12coa + ACP | cytosol | 2.3.1.0 | PPRO_RS08685 | -
rxn10215_c0: anteisoheptadecanoyl-1-acylglycerol-3-phosphate O-acyltransferase | fa12coa + 1-anteisoheptadecanoyl-sn-glycerol 3-phosphate → CoA + H+ + 1,2-dianteisoheptadecanoyl-sn-glycerol 3-phosphate | cytosol | 2.3.1.51 | PPRO_RS01855 and PPRO_RS19315 | -
rxn10254_c0: anteisoheptadecanoyl-Diacylglycerol kinase | ATP + 1,2-Dianteisoheptadecanoyl-sn-glycerol ⇌ ADP + 1,2-dianteisoheptadecanoyl-sn-glycerol 3-phosphate | cytosol | 2.7.1.107 | PPRO_RS10100 | -
rxn10221_c0: anteisoheptadecanoyl-phosphatidate cytidylyltransferase | CTP + 1,2-dianteisoheptadecanoyl-sn-glycerol 3-phosphate ⇌ PPi + H+ + CDP-1,2-dianteisoheptadecanoylglycerol | cytosol | 2.7.7.41 | PPRO_RS10165 | -
rxn10227_c0: anteisoheptadecanoyl-CDPdiacylglycerol-serine O-phosphatidyltransferase | L-Serine + CDP-1,2-dianteisoheptadecanoylglycerol → CMP + 2 H+ + Dianteisoheptadecanoylphosphatidylserine | cytosol | 2.7.8.8 | PPRO_RS12610 | -
rxn10233_c0: anteisoheptadecanoyl-phosphatidylserine decarboxylase | 2 H+ + Dianteisoheptadecanoylphosphatidylserine ⇌ CO2 + Dianteisoheptadecanoylphosphatidylethanolamine | cytosol | 4.1.1.65 | PPRO_RS12615 | -
bio1_biomass: GramNegativeBiomass auto biomass | 35.5403 H2O + 40.1102 ATP + 0.00309647 NAD + 0.00309647 NADP + 0.00309647 CoA + 0.00309647 FAD + 0.00309647 Pyridoxal phosphate + 0.00309647 S-Adenosyl-L-methionine + 0.219088 L-Glutamate + 0.00309647 Heme + 0.00309647 Mn2+ + 0.50987 Glycine + 0.00309647 Zn2+ + 0.427934 L-Alanine + 0.135407 GTP + 0.285438 L-Lysine + 0.200831 L-Aspartate + 0.00309647 GSH + 0.00309647 Sulfate + 0.246697 L-Arginine + 0.0841036 CTP + 0.219088 L-Glutamine + 0.179456 L-Serine + 0.00309647 TPP + 0.00309647 Cu2+ + 0.127801 L-Methionine + 0.0908319 UTP + 0.00309647 Ca2+ + 0.0472019 L-Tryptophan + 0.154519 L-Phenylalanine + 0.120677 L-Tyrosine + 0.0761465 L-Cysteine + 0.00309647 Tetrahydrofolate + 0.00309647 Cl- + 0.375389 L-Leucine + 0.013296 dATP + 0.00309647 Putrescine + 0.0792636 L-Histidine + 0.184355 L-Proline + 0.200831 L-Asparagine + 0.00309647 Co2+ + 0.352233 L-Valine + 0.211073 L-Threonine + 0.00309647 Calomide + 0.00309647 10-Formyltetrahydrofolate + 0.00309647 K+ + 0.00309647 Riboflavin + 0.0187425 dGTP + 0.00309647 Mg + 0.00309647 Spermidine + 0.241799 L-Isoleucine + 0.00309647 5-Methyltetrahydrofolate + 0.0187425 dCTP + 0.013296 TTP + 0.00309647 Siroheme + 0.0250106 Bactoprenyl diphosphate + 0.00309647 Fe2+ + 0.00309647 fe3 + 0.00309647 ACP + 0.00309647 2-Demethylmenaquinone 8 + 0.0250106 core oligosaccharide lipid A + 0.00309647 Menaquinone 8 + 0.010648 phosphatidylethanolamine dioctadecanoyl + 0.010648 Phosphatidylglycerol dioctadecanoyl + 0.00309647 Ubiquinone-8 + 0.0250106 Peptidoglycan polymer (n subunits) + 0.010648 Diisoheptadecanoylphosphatidylethanolamine + 0.010648 Dianteisoheptadecanoylphosphatidylethanolamine + 0.010648 Diisoheptadecanoylphosphatidylglycerol + 0.010648 Dianteisoheptadecanoylphosphatidylglycerol + 0.010648 Stearoylcardiolipin (B. subtilis) + 0.010648 Isoheptadecanoylcardiolipin (B. subtilis) + 0.010648 Anteisoheptadecanoylcardiolipin (B. subtilis) + Protein biosynthesis + DNA replication + RNA transcription → 40 ADP + 39.9969 Phosphate + 0.484595 PPi + 40 H+ + 0.00309647 Dimethylbenzimidazole + 0.00309647 Cobinamide + Biomass + 0.00309647 apo-ACP + 0.0250106 Peptidoglycan polymer (n-1 subunits) | cytosol | - | - | -
rxn10199_c0: Peptidoglycan subunit synthesis | Undecaprenyl-diphospho-N-acetylmuramoyl--N-acetylglucosamine-L-ala-D-glu-meso-2-6-diaminopimeloyl-D-ala-D-ala + Peptidoglycan polymer (n-1 subunits) ⇌ Bactoprenyl diphosphate + Peptidoglycan polymer (n subunits) | cytosol | - | PPRO_RS00405 and PPRO_RS15900 | -
rxn10260_c0: anteisoheptadecanoyl-CDPdiacylglycerol:sn-glycerol-3-phosphate 3-phosphatidyltransferase | Glycerol-3-phosphate + CDP-1,2-dianteisoheptadecanoylglycerol ⇌ CMP + Dianteisoheptadecanoylphosphatidylglycerophosphate | cytosol | 2.7.8.5 | PPRO_RS08805 | -
rxn10266_c0: anteisoheptadecanoyl-Phosphatidylglycerophosphate phosphohydrolase | H2O + Dianteisoheptadecanoylphosphatidylglycerophosphate → Phosphate + H+ + Dianteisoheptadecanoylphosphatidylglycerol | cytosol | 3.1.3.27 | - | -
rxn10338_c0: anteisoheptadecanoyl-cardiolipin synthase | 2 Dianteisoheptadecanoylphosphatidylglycerol ⇌ Glycerol + Anteisoheptadecanoylcardiolipin (B. subtilis) | cytosol | - | PPRO_RS17940 | -
rxn10336_c0: stearoyl-cardiolipin synthase | 2 Phosphatidylglycerol dioctadecanoyl ⇌ Glycerol + Stearoylcardiolipin (B. subtilis) | cytosol | - | PPRO_RS17940 | -
rxn10337_c0: isoheptadecanoyl-cardiolipin synthase | 2 Diisoheptadecanoylphosphatidylglycerol ⇌ Glycerol + Isoheptadecanoylcardiolipin (B. subtilis) | cytosol | - | PPRO_RS17940 | -
rxn10335_c0: myristoyl-cardiolipin synthase | 2 Phosphatidylglycerol ditetradecanoyl ⇌ Glycerol + Myristoylcardiolipin (B. subtilis) | cytosol | - | PPRO_RS17940 | -
rxn10342_c0: isohexadecanoyl-cardiolipin synthase | 2 Diisohexadecanoylphosphatidylglycerol ⇌ Glycerol + Isohexadecanoylcardiolipin (B. subtilis) | cytosol | - | PPRO_RS17940 | -
rxn10340_c0: isopentadecanoyl-cardiolipin synthase | 2 Diisopentadecanoylphosphatidylglycerol ⇌ Glycerol + Isopentadecanoylcardiolipin (B. subtilis) | cytosol | - | PPRO_RS17940 | -
rxn10334_c0: palmitoyl-cardiolipin synthase | 2 Phosphatidylglycerol dihexadecanoyl ⇌ Glycerol + Palmitoylcardiolipin (B. subtilis) | cytosol | - | PPRO_RS17940 | -
rxn10339_c0: isotetradecanoyl-cardiolipin synthase | 2 Diisotetradecanoylphosphatidylglycerol ⇌ Glycerol + Isotetradecanoylcardiolipin (B. subtilis) | cytosol | - | PPRO_RS17940 | -
rxn10341_c0: anteisopentadecanoyl-cardiolipin synthase | 2 Dianteisopentadecanoylphosphatidylglycerol ⇌ Glycerol + Anteisopentadecanoylcardiolipin (B. subtilis) | cytosol | - | PPRO_RS17940 | -
rxn10206_c0: anteisoheptadecanoyl-glycerol-3-phosphate O-acyltransferase | Glycerol-3-phosphate + fa12coa → CoA + 1-anteisoheptadecanoyl-sn-glycerol 3-phosphate | cytosol | 2.3.1.15 | PPRO_RS13025 and PPRO_RS08680 | -
rxn05451_c0: 12-methyl-tetra-decanoyl-ACP:[acyl-carrier-protein] transferase | CoA + 2 H+ + 12-methyl-tetra-decanoyl-ACP ⇌ fa4coa + ACP | cytosol | 2.3.1.0 | PPRO_RS08685 | -
rxn10209_c0: anteisopentadecanoyl-glycerol-3-phosphate O-acyltransferase | Glycerol-3-phosphate + fa4coa → CoA + 1-anteisopentadecanoyl-sn-glycerol 3-phosphate | cytosol | 2.3.1.15 | PPRO_RS13025 and PPRO_RS08680 | -
rxn10218_c0: anteisopentadecanoyl-1-acylglycerol-3-phosphate O-acyltransferase | fa4coa + 1-anteisopentadecanoyl-sn-glycerol 3-phosphate → CoA + H+ + 1,2-dianteisopentadecanoyl-sn-glycerol 3-phosphate | cytosol | 2.3.1.51 | PPRO_RS01855 and PPRO_RS19315 | -
rxn10224_c0: anteisopentadecanoyl-phosphatidate cytidylyltransferase | CTP + 1,2-dianteisopentadecanoyl-sn-glycerol 3-phosphate ⇌ PPi + H+ + CDP-1,2-dianteisopentadecanoylglycerol | cytosol | 2.7.7.41 | PPRO_RS10165 | -
rxn10230_c0: anteisopentadecanoyl-CDPdiacylglycerol-serine O-phosphatidyltransferase | L-Serine + CDP-1,2-dianteisopentadecanoylglycerol → CMP + 2 H+ + Dianteisopentadecanoylphosphatidylserine | cytosol | 2.7.8.8 | PPRO_RS12610 | -
rxn10236_c0: anteisopentadecanoyl-phosphatidylserine decarboxylase | 2 H+ + Dianteisopentadecanoylphosphatidylserine ⇌ CO2 + Dianteisopentadecanoylphosphatidylethanolamine | cytosol | 4.1.1.65 | PPRO_RS12615 | -
rxn10263_c0: anteisopentadecanoyl-CDPdiacylglycerol:sn-glycerol-3-phosphate 3-phosphatidyltransferase | Glycerol-3-phosphate + CDP-1,2-dianteisopentadecanoylglycerol ⇌ CMP + Dianteisopentadecanoylphosphatidylglycerophosphate | cytosol | 2.7.8.5 | PPRO_RS08805 | -
rxn10257_c0: anteisopentadecanoyl-Diacylglycerol kinase | ATP + 1,2-Dianteisopentadecanoyl-sn-glycerol ⇌ ADP + 1,2-dianteisopentadecanoyl-sn-glycerol 3-phosphate | cytosol | 2.7.1.107 | PPRO_RS10100 | -
rxn05455_c0: 12-methyl-tridecanoyl-ACP:[acyl-carrier-protein] transferase | CoA + 2 H+ + 12-methyl-tridecanoyl-ACP ⇌ fa1coa + ACP | cytosol | 2.3.1.0 | PPRO_RS08685 | -
rxn10216_c0: isotetradecanoyl-1-acylglycerol-3-phosphate O-acyltransferase | fa1coa + 1-isotetradecanoyl-sn-glycerol 3-phosphate → CoA + H+ + 1,2-diisotetradecanoyl-sn-glycerol 3-phosphate | cytosol | 2.3.1.51 | PPRO_RS01855 and PPRO_RS19315 | -
rxn10222_c0: isotetradecanoyl-phosphatidate cytidylyltransferase | CTP + 1,2-diisotetradecanoyl-sn-glycerol 3-phosphate ⇌ PPi + H+ + CDP-1,2-diisotetradecanoylglycerol | cytosol | 2.7.7.41 | PPRO_RS10165 | -
rxn10228_c0: isotetradecanoyl-CDPdiacylglycerol-serine O-phosphatidyltransferase | L-Serine + CDP-1,2-diisotetradecanoylglycerol → CMP + 2 H+ + Diisotetradecanoylphosphatidylserine | cytosol | 2.7.8.8 | PPRO_RS12610 | -
rxn10234_c0: isotetradecanoyl-phosphatidylserine decarboxylase | 2 H+ + Diisotetradecanoylphosphatidylserine ⇌ CO2 + Diisotetradecanoylphosphatidylethanolamine | cytosol | 4.1.1.65 | PPRO_RS12615 | -
rxn10261_c0: isotetradecanoyl-CDPdiacylglycerol:sn-glycerol-3-phosphate 3-phosphatidyltransferase | Glycerol-3-phosphate + CDP-1,2-diisotetradecanoylglycerol ⇌ CMP + Diisotetradecanoylphosphatidylglycerophosphate | cytosol | 2.7.8.5 | PPRO_RS08805 | -
rxn10255_c0: isotetradecanoyl-Diacylglycerol kinase | ATP + 1,2-Diisotetradecanoyl-sn-glycerol ⇌ ADP + 1,2-diisotetradecanoyl-sn-glycerol 3-phosphate | cytosol | 2.7.1.107 | PPRO_RS10100 | -
rxn10207_c0: isotetradecanoyl-glycerol-3-phosphate O-acyltransferase | Glycerol-3-phosphate + fa1coa → CoA + 1-isotetradecanoyl-sn-glycerol 3-phosphate | cytosol | 2.3.1.15 | PPRO_RS13025 and PPRO_RS08680 | -
rxn05454_c0: 15-methyl-hexa-decanoyl-ACP:[acyl-carrier-protein] transferase | CoA + 2 H+ + 15-methyl-hexa-decanoyl-ACP ⇌ fa11coa + ACP | cytosol | 2.3.1.0 | PPRO_RS08685 | -
rxn10205_c0: isoheptadecanoyl-glycerol-3-phosphate O-acyltransferase | Glycerol-3-phosphate + fa11coa → CoA + 1-isoheptadecanoyl-sn-glycerol 3-phosphate | cytosol | 2.3.1.15 | PPRO_RS13025 and PPRO_RS08680 | -
rxn10214_c0: isoheptadecanoyl-1-acylglycerol-3-phosphate O-acyltransferase | fa11coa + 1-isoheptadecanoyl-sn-glycerol 3-phosphate → CoA + H+ + 1,2-diisoheptadecanoyl-sn-glycerol 3-phosphate | cytosol | 2.3.1.51 | PPRO_RS01855 and PPRO_RS19315 | -
rxn10253_c0: isoheptadecanoyl-Diacylglycerol kinase | ATP + 1,2-Diisoheptadecanoyl-sn-glycerol ⇌ ADP + 1,2-diisoheptadecanoyl-sn-glycerol 3-phosphate | cytosol | 2.7.1.107 | PPRO_RS10100 | -
rxn10220_c0: isoheptadecanoyl-phosphatidate cytidylyltransferase | CTP + 1,2-diisoheptadecanoyl-sn-glycerol 3-phosphate ⇌ PPi + H+ + CDP-1,2-diisoheptadecanoylglycerol | cytosol | 2.7.7.41 | PPRO_RS10165 | -
rxn10226_c0: isoheptadecanoyl-CDPdiacylglycerol-serine O-phosphatidyltransferase | L-Serine + CDP-1,2-diisoheptadecanoylglycerol → CMP + 2 H+ + Diisoheptadecanoylphosphatidylserine | cytosol | 2.7.8.8 | PPRO_RS12610 | -
rxn10232_c0: isoheptadecanoyl-phosphatidylserine decarboxylase | 2 H+ + Diisoheptadecanoylphosphatidylserine ⇌ CO2 + Diisoheptadecanoylphosphatidylethanolamine | cytosol | 4.1.1.65 | PPRO_RS12615 | -
rxn10259_c0: isoheptadecanoyl-CDPdiacylglycerol:sn-glycerol-3-phosphate 3-phosphatidyltransferase | Glycerol-3-phosphate + CDP-1,2-diisoheptadecanoylglycerol ⇌ CMP + Diisoheptadecanoylphosphatidylglycerophosphate | cytosol | 2.7.8.5 | PPRO_RS08805 | -
rxn10265_c0: isoheptadecanoyl-Phosphatidylglycerophosphate phosphohydrolase | H2O + Diisoheptadecanoylphosphatidylglycerophosphate → Phosphate + H+ + Diisoheptadecanoylphosphatidylglycerol | cytosol | 3.1.3.27 | - | -
rxn05383_c0: 3-methylbutanoyl-CoA:[acyl-carrier-protein] transferase | Isovaleryl-CoA + ACP ⇌ CoA + H+ + isovaleryl-ACP | cytosol | 2.3.1.0 | PPRO_RS08685 | -
rxn05384_c0: 3-methylbutanoyl-ACP:malonyl-[acyl-carrier-protein] C-acyltransferase (decarboxylating) | Malonyl-acyl-carrierprotein- + isovaleryl-ACP → CO2 + ACP + 5-methyl-3-oxo-hexanoyl-ACP | cytosol | 2.3.1.0 | PPRO_RS07540 and PPRO_RS04545 and PPRO_RS19325 and PPRO_RS08700 and PPRO_RS04450 and PPRO_RS04500 and PPRO_RS00075 | -
rxn05385_c0: 5-methyl-3-oxo-hexanoyl-ACP:NADP+ oxidoreductase | NADPH + H+ + 5-methyl-3-oxo-hexanoyl-ACP ⇌ NADP + 5-methyl-3-hydroxy-hexanoyl-ACP | cytosol | 1.1.1.0 | PPRO_RS07550 and PPRO_RS04440 and PPRO_RS08690 | -
rxn05386_c0: 5-methyl-3-hydroxy-hexanoyl-ACP hydro-lyase | 5-methyl-3-hydroxy-hexanoyl-ACP → H2O + 5-methyl-trans-hex-2-enoyl-ACP | cytosol | 4.2.1.0 | - | -
rxn05439_c0: 5-methyl-trans-hex-2-enoyl-ACP:NAD+ oxidoreductase (A-specific) | NADH + H+ + 5-methyl-trans-hex-2-enoyl-ACP → NAD + 5-methyl-hexanoyl-ACP | cytosol | 1.3.1.0 | PPRO_RS14350 | -
rxn05388_c0: 5-methyl-hexanoyl-ACP:malonyl-[acyl-carrier-protein] C-acyltransferase (decarboxylating) | Malonyl-acyl-carrierprotein- + 5-methyl-hexanoyl-ACP → CO2 + ACP + 7-methyl-3-oxo-octanoyl-ACP | cytosol | 2.3.1.0 | PPRO_RS07540 and PPRO_RS04545 and PPRO_RS19325 and PPRO_RS08700 and PPRO_RS04450 and PPRO_RS04500 and PPRO_RS00075 | -
rxn05389_c0: 7-methyl-3-oxo-octanoyl-ACP:NADP+ oxidoreductase | NADPH + H+ + 7-methyl-3-oxo-octanoyl-ACP ⇌ NADP + 7-methyl-3-hydroxy-octanoyl-ACP | cytosol | 1.1.1.0 | PPRO_RS07550 and PPRO_RS04440 and PPRO_RS08690 | -
rxn05390_c0: 7-methyl-3-hydroxy-octanoyl-ACP hydro-lyase | 7-methyl-3-hydroxy-octanoyl-ACP → H2O + 7-methyl-trans-oct-2-enoyl-ACP | cytosol | 4.2.1.0 | - | -
rxn05440_c0: 7-methyl-trans-oct-2-enoyl-ACP:NAD+ oxidoreductase (A-specific) | NADH + H+ + 7-methyl-trans-oct-2-enoyl-ACP → NAD + 7-methyl-octanoyl-ACP | cytosol | 1.3.1.0 | PPRO_RS14350 | -
rxn05392_c0: 7-methyl-octanoyl-ACP:malonyl-[acyl-carrier-protein] C-acyltransferase (decarboxylating) | Malonyl-acyl-carrierprotein- + 7-methyl-octanoyl-ACP → CO2 + ACP + 9-methyl-3-oxo-decanoyl-ACP | cytosol | 2.3.1.0 | PPRO_RS07540 and PPRO_RS04545 and PPRO_RS19325 and PPRO_RS08700 and PPRO_RS04450 and PPRO_RS04500 and PPRO_RS00075 | -
rxn05393_c0: 9-methyl-3-oxo-decanoyl-ACP:NADP+ oxidoreductase | NADPH + H+ + 9-methyl-3-oxo-decanoyl-ACP ⇌ NADP + 9-methyl-3-hydroxy-decanoyl-ACP | cytosol | 1.1.1.0 | PPRO_RS07550 and PPRO_RS04440 and PPRO_RS08690 | -
rxn05394_c0: 9-methyl-3-hydroxy-decanoyl-ACP hydro-lyase | 9-methyl-3-hydroxy-decanoyl-ACP → H2O + 9-methyl-trans-dec-2-enoyl-ACP | cytosol | 4.2.1.0 | - | -
rxn05441_c0: 9-methyl-trans-dec-2-enoyl-ACP:NAD+ oxidoreductase (A-specific) | NADH + H+ + 9-methyl-trans-dec-2-enoyl-ACP → NAD + 9-methyl-decanoyl-ACP | cytosol | 1.3.1.0 | PPRO_RS14350 | -
rxn05396_c0: 9-methyl-decanoyl-ACP:malonyl-[acyl-carrier-protein] C-acyltransferase (decarboxylating) | Malonyl-acyl-carrierprotein- + 9-methyl-decanoyl-ACP → CO2 + ACP + 11-methyl-3-oxo-dodecanoyl-ACP | cytosol | 2.3.1.0 | PPRO_RS07540 and PPRO_RS04545 and PPRO_RS19325 and PPRO_RS08700 and PPRO_RS04450 and PPRO_RS04500 and PPRO_RS00075 | -
rxn05397_c0: 11-methyl-3-oxo-dodecanoyl-ACP:NADP+ oxidoreductase | NADPH + H+ + 11-methyl-3-oxo-dodecanoyl-ACP ⇌ NADP + 11-methyl-3-hydroxy-dodecanoyl-ACP | cytosol | 1.1.1.0 | PPRO_RS07550 and PPRO_RS04440 and PPRO_RS08690 | -
rxn05398_c0: 11-methyl-3-hydroxy-dodecanoyl-ACP hydro-lyase | 11-methyl-3-hydroxy-dodecanoyl-ACP → H2O + 11-methyl-trans-dodec-2-enoyl-ACP | cytosol | 4.2.1.0 | - | -
rxn05442_c0: 11-methyl-trans-dodec-2-enoyl-ACP:NAD+ oxidoreductase (A-specific) | NADH + H+ + 11-methyl-trans-dodec-2-enoyl-ACP → NAD + 11-methyl-dodecanoyl-ACP | cytosol | 1.3.1.0 | PPRO_RS14350 | -
rxn05400_c0: 11-methyl-dodecanoyl-ACP:malonyl-[acyl-carrier-protein] C-acyltransferase (decarboxylating) | Malonyl-acyl-carrierprotein- + 11-methyl-dodecanoyl-ACP → CO2 + ACP + 13-methyl-3-oxo-tetra-decanoyl-ACP | cytosol | 2.3.1.0 | PPRO_RS07540 and PPRO_RS04545 and PPRO_RS19325 and PPRO_RS08700 and PPRO_RS04450 and PPRO_RS04500 and PPRO_RS00075 | -
rxn05401_c0: 13-methyl-3-oxo-tetra-decanoyl-ACP:NADP+ oxidoreductase | NADPH + H+ + 13-methyl-3-oxo-tetra-decanoyl-ACP ⇌ NADP + 13-methyl-3-hydroxy-tetra-decanoyl-ACP | cytosol | 1.1.1.0 | PPRO_RS07550 and PPRO_RS04440 and PPRO_RS08690 | -
rxn05402_c0: 13-methyl-3-hydroxy-tetra-decanoyl-ACP hydro-lyase | 13-methyl-3-hydroxy-tetra-decanoyl-ACP → H2O + 13-methyl-trans-tetra-dec-2-enoyl-ACP | cytosol | 4.2.1.0 | - | -
rxn05443_c0: 13-methyl-trans-tetra-dec-2-enoyl-ACP:NAD+ oxidoreductase (A-specific) | NADH + H+ + 13-methyl-trans-tetra-dec-2-enoyl-ACP → NAD + 13-methyl-tetra-decanoyl-ACP | cytosol | 1.3.1.0 | PPRO_RS14350 | -
rxn05404_c0: 13-methyl-tetra-decanoyl-ACP:malonyl-[acyl-carrier-protein] C-acyltransferase (decarboxylating) | Malonyl-acyl-carrierprotein- + 13-methyl-tetra-decanoyl-ACP → CO2 + ACP + 15-methyl-3-oxo-hexa-decanoyl-ACP | cytosol | 2.3.1.0 | PPRO_RS07540 and PPRO_RS04545 and PPRO_RS19325 and PPRO_RS08700 and PPRO_RS04450 and PPRO_RS04500 and PPRO_RS00075 | -